De Novo Triacylglycerol Biosynthesis TG(18:3(6Z,9Z,12Z)/20:4(8Z,11Z,14Z,17Z)/18:3(9Z,12Z,15Z)) (SMP0156995)

Organism: Bos taurus
Category: Metabolite Pathway / Metabolic
Propagated by homology from SMP0024682

Description
A triglyceride (TG, triacylglycerol, TAG, or triacylglyceride) is an ester derived from glycerol and three fatty acids. Triglycerides are the main constituents of body fat in humans and other animals, as well as vegetable fat. They are also present in the blood to enable the bidirectional transference of adipose fat and blood glucose from the liver, and are a major component of human skin oils. (Wikipedia) De novo biosynthesis of triglycerides is also known as the phosphatidic acid pathway, and it is mainly associated with the liver and adipose tissue. All membrane-localized enzymes are coloured dark green in the image. First, dihydroxyacetone phosphate (or glycerone phosphate) from glycolysis is used by the cytosolic enzyme glycerol-3-phosphate dehydrogenase [NAD(+)] to synthesize sn-glycerol 3-phosphate. Second, the mitochondrial outer membrane enzyme glycerol-3-phosphate acyltransferase esterifies an acyl-group to the sn-1 position of sn-glycerol 3-phosphate to form 1-acyl-sn-glycerol 3-phosphate (lysophosphatidic acid or LPA). The next three steps are localized to the endoplasmic reticulum membrane. The enzyme 1-acyl-sn-glycerol-3-phosphate acyltransferase converts LPA into phosphatidic acid (1,2-diacyl-sn-glycerol 3-phosphate) by esterifying an acyl-group to the sn-2 position of the glycerol backbone. Next, magnesium-dependent phosphatidate phosphatase catalyzes the conversion of phosphatidic acid into diacylglycerol. Last, the enzyme diacylglycerol O-acyltransferase synthesizes triacylglycerol from diacylglycerol and a fatty acyl-CoA.

Reactions among these elements
1. Dihydroxyacetone phosphate + NADH => Glycerol 3-phosphate + NAD; catalyst: Glycerol-3-phosphate dehydrogenase [NAD(+)], cytoplasmic (GPD1)
2. γ-Linolenoyl-CoA + Glycerol 3-phosphate => Coenzyme A + LysoPA(18:3(6Z,9Z,12Z)/0:0); catalyst: Glycerol-3-phosphate acyltransferase (GNPAT)
3. LysoPA(18:3(6Z,9Z,12Z)/0:0) + Eicosatetraenoyl-CoA => Coenzyme A + PA(18:3(6Z,9Z,12Z)/20:4(8Z,11Z,14Z,17Z)); catalyst: 1-Acyl-sn-glycerol-3-phosphate acyltransferase (AGPAT1)
4. PA(18:3(6Z,9Z,12Z)/20:4(8Z,11Z,14Z,17Z)) + Water => DG(18:3(6Z,9Z,12Z)/20:4(8Z,11Z,14Z,17Z)/0:0) + Phosphate; catalyst: Phosphatidate phosphatase
5. DG(18:3(6Z,9Z,12Z)/20:4(8Z,11Z,14Z,17Z)/0:0) + α-Linolenoyl-CoA => TG(18:3(6Z,9Z,12Z)/20:4(8Z,11Z,14Z,17Z)/18:3(9Z,12Z,15Z)) + Coenzyme A; catalyst: Diacylglycerol O-acyltransferase

Proteins
Glycerol-3-phosphate dehydrogenase [NAD(+)], cytoplasmic (GPD1, Q5EA88)

Metabolites
Coenzyme A; DG(18:3(6Z,9Z,12Z)/20:4(8Z,11Z,14Z,17Z)/0:0); Dihydroxyacetone phosphate; Eicosatetraenoyl-CoA; Glycerol 3-phosphate; Hydrogen Ion; LysoPA(18:3(6Z,9Z,12Z)/0:0); NAD; NADH; PA(18:3(6Z,9Z,12Z)/20:4(8Z,11Z,14Z,17Z)); Phosphate; TG(18:3(6Z,9Z,12Z)/20:4(8Z,11Z,14Z,17Z)/18:3(9Z,12Z,15Z)); Water; α-Linolenoyl-CoA; γ-Linolenoyl-CoA

References
PMID 16305752, PMID 16276094, PMID 11860120, PMID 19393038, PMID 11827942, PMID 12077321